Lipopolysaccharide biosynthesis in Prevotella corporis
Subsystem of 28128.0 (lanl/friendlyNets), a genome-scale metabolic model of Prevotella corporis. It holds 18 reactions and 13 genes.
The model file names no subsystems; reactions are grouped by the subsystem or pathway that their identifiers have in BiGG, VMH, KEGG or MetaCyc, so a group may be only a fragment of its pathway.

1. phosphoenolpyruvate:D-arabinose-5-phosphate C-(1-carboxyvinyl)transferase (phosphate-hydrolysing, 2-carboxy-2-oxoethyl-forming) (rxn02331_c0), EC 2.5.1.55, 4.1.2.16
   H2O + Phosphoenolpyruvate + D-Arabinose5-phosphate -> 3-Deoxy-D-manno-octulosonate8-phosphate + Phosphate  (cytosol)
   Genes: WP_060940891.1

2. 3-Deoxy-D-manno-octulosonate-8-phosphate 8-phosphohydrolase (rxn02404_c0), EC 3.1.3.45
   H2O + 3-Deoxy-D-manno-octulosonate8-phosphate -> KDO + Phosphate  (cytosol)
   Genes: WP_060940813.1

3. CTP:3-deoxy-D-manno-octulosonate cytidylyltransferase (rxn02405_c0), EC 2.7.7.38
   CTP + KDO -> CMP-KDO + PPi + H+  (cytosol)
   Genes: WP_060940811.1

4. CMP-3-deoxy-D-manno-oct-2-ulosonate:(KDO)-lipid IVA 3-deoxy-D-manno-oct-2-ulosonate transferase (rxn03439_c0), EC 2.4.99.13
   KDO-lipid IV(A) + CMP-KDO <-> CMP + H+ + kdo2-lipid iva  (cytosol)
   Genes: WP_060940285.1

5. Endotoxin Synthesis (lauroyl transferase) (rxn06865_c0), EC 2.3.1.-, 2.3.1.241
   kdo2-lipid iva + Dodecanoyl-ACP -> Lauroyl-KDO2-lipid IV(A) + ACP  (cytosol)
   Genes: WP_060940386.1

6. Endotoxin Synthesis (myristoyl transferase) (rxn06848_c0), EC 2.3.1.-
   Lauroyl-KDO2-lipid IV(A) + Myristoyl-ACP -> kdo2-lipid a + ACP  (cytosol)

7. CMP-3-deoxy-D-manno-oct-2-ulosonate:lipid IVA 3-deoxy-D-manno-oct-2-ulosonate transferase (rxn03182_c0), EC 2.4.99.12
   CMP-KDO + Lipid IV(A) <-> CMP + H+ + KDO-lipid IV(A)  (cytosol)
   Genes: WP_060940285.1

8. (R)-3-Hydroxytetradecanoly-[acyl-carrier-protein]:UDP-N-acetyl-glucosamine 3-O-(3-hydroxytetradecanoyl)transferase (rxn06729_c0), EC 2.3.1.129
   UDP-N-acetylglucosamine + H+ + HMA -> UDP-3-O-(beta-hydroxymyristoyl)-N-acetylglucosamine + ACP  (cytosol)
   Genes: WP_060940102.1 or WP_060939966.1 or WP_025874710.1

9. UDP-3-O-[(3R)-3-hydroxymyristoyl]-N-acetylglucosamine amidohydrolase (rxn03146_c0), EC 3.5.1.108
   UDP-3-O-(beta-hydroxymyristoyl)-N-acetylglucosamine + H2O <-> Acetate + UDP-3-O-(beta-hydroxymyristoyl)-D-glucosamine  (cytosol)
   Genes: WP_060940103.1

10. (3R)-3-hydroxymyristoyl-[acyl-carrier protein]:UDP-3-O-[(3R)-3-hydroxymyristoyl]-alpha-D-glucosamine N-acetyltransferase (rxn06723_c0), EC 2.3.1.191
   UDP-3-O-(beta-hydroxymyristoyl)-D-glucosamine + HMA -> UDP-2,3-bis(3-hydroxytetradecanoyl)glucosamine + ACP  (cytosol)
   Genes: WP_060940104.1

11. UDP-2,3-bis(3-hydroxytetradecanoyl)glucosamine:2,3-bis-(3-hydroxytetradecanoyl)-alpha-D-glucosaminyl-1-phosphate 2,3-bis(3-hydroxytetradecanoyl)-glucosaminyltransferase (rxn03159_c0), EC 2.4.1.182
   UDP-2,3-bis(3-hydroxytetradecanoyl)glucosamine + Lipid X <-> UDP + Lipid A disaccharide  (cytosol)
   Genes: WP_060940005.1

12. ATP:2,3,2',3'-tetrakis(3-hydroxytetradecanoyl)-D-glucosaminyl-beta-D-1,6-glucosaminyl-alpha-phosphate 4-O'-phosphotransferase (rxn03181_c0), EC 2.7.1.130
   Lipid A disaccharide + ATP -> Lipid IV(A) + ADP + H+  (cytosol)
   Genes: WP_060940535.1

13. UDP-2,3-bis[(3R)-3-hydroxymyristoyl]-alpha-D-glucosamine 2,3-bis[(3R)-3-hydroxymyristoyl]-beta-D-glucosaminyl 1-phosphate phosphohydrolase (rxn03130_c0), EC 3.6.1.54
   H2O + UDP-2,3-bis(3-hydroxytetradecanoyl)glucosamine -> 2 H+ + UMP + Lipid X  (cytosol)
   Genes: WP_060940908.1

14. D-glycero-beta-D-manno-heptose-7-phosphate aldose-ketose-isomerase (rxn03917_c0), EC 5.3.1.28
   Sedoheptulose7-phosphate -> D-Glycero-D-manno-heptose7-phosphate  (cytosol)

15. ATP:D-glycero-beta-D-manno-heptose 7-phosphate 1-phosphotransferase (rxn03918_c0), EC 2.7.1.167
   D-Glycero-D-manno-heptose7-phosphate + ATP -> D-Glycero-D-manno-heptose1-7-bisphosphate + ADP + H+  (cytosol)

16. D-glycero-beta-D-manno-heptose 1,7-bisphosphate 7-phosphohydrolase (rxn03919_c0), EC 3.1.3.82
   H2O + D-Glycero-D-manno-heptose1-7-bisphosphate -> D-Glycero-D-manno-heptose1-phosphate + Phosphate  (cytosol)

17. ATP:D-glycero-beta-D-manno-heptose 1-phosphate adenylyltransferase (rxn03916_c0), EC 2.7.7.70
   ATP + D-Glycero-D-manno-heptose1-phosphate -> ADP-D-glycero-D-manno-heptose + PPi  (cytosol)

18. ADP-D-glycero-D-manno-heptose 6-epimerase (rxn03511_c0), EC 5.1.3.20
   ADP-D-glycero-D-manno-heptose -> ADP-L-glycero-D-manno-heptose  (cytosol)

Genes: WP_060940535.1, WP_060940891.1, WP_060940813.1, WP_060940005.1, WP_060940104.1, WP_060940103.1, WP_060940811.1, WP_060940386.1, WP_060940285.1, WP_060940102.1, WP_060939966.1, WP_025874710.1, WP_060940908.1